One subsystem of GCA_000828055.2 (dienerlab/2026_strain_course), a genome-scale metabolic model of an organism or community that the file does not name: 10 reactions and 8 genes.

1. acetaldehyde:NAD+ oxidoreductase (CoA-acetylating), EC 1.2.1.10
   NAD + CoA + Acetaldehyde <=> H+ + NADH + Acetyl-CoA  (cytosol)
   Genes: CP010523_2_1323 or CP010523_2_1997 or CP010523_2_2079

2. 4-hydroxy-2-oxopentanoate pyruvate-lyase (acetaldehyde-forming), EC 4.1.3.39
   Pyruvate + Acetaldehyde <=> 4-Hydroxy-2-oxovalerate  (cytosol)
   Genes: CP010523_2_1460 or CP010523_2_2080 or CP010523_2_4454 or CP010523_2_565

3. butanal:NAD+ oxidoreductase (CoA-acylating), EC 1.2.1.10
   NAD + CoA + Butanal <=> H+ + NADH + Butyryl-CoA  (cytosol)
   Genes: CP010523_2_1323 or CP010523_2_1997 or CP010523_2_2079

4. 2-oxopent-4-enoate hydratase, EC 4.2.1.80
   H2O + Oxopent-4-enoate => 4-Hydroxy-2-oxovalerate  (cytosol)
   Genes: CP010523_2_2078

5. 4-Carboxy-4-hydroxy-2-oxoadipate hydro-lyase, EC 4.2.1.80
   4-Carboxy-4-hydroxy-2-oxoadipate <=> H2O + 4-Carboxy-2-oxo-3-hexenedioate  (cytosol)
   Genes: CP010523_2_2078

6. rxn03609, EC 4.2.1.80
   H2O + 2-Oxohex-trans-4-enoate <=> 4-Hydroxy-2-oxohexanoate  (cytosol)
   Genes: CP010523_2_2078

7. 4-hydroxy-2-oxopentanoate aldolase(p-xylene), EC 4.1.3.39
   Pyruvate + Propanal <=> 4-Hydroxy-2-oxohexanoate  (cytosol)
   Genes: CP010523_2_1460 or CP010523_2_2080 or CP010523_2_4454 or CP010523_2_565

8. 4-Hydroxy-2-oxohexanoate hydro-lyase, EC 4.2.1.80
   H2O + 2-Hydroxy-cis-hex-2,4-dienoate => 4-Hydroxy-2-oxohexanoate  (cytosol)
   Genes: CP010523_2_2078

9. 4-oxalmesaconate hydratase, EC 4.2.1.80
   H2O + 4-Carboxy-2-hydroxyhexa-2,4-dienedioate <=> 4-oxalcitromalate  (cytosol)
   Genes: CP010523_2_2078

10. 2-keto-4-pentenoate (vinylpyruvate)hydratase, EC 4.2.1.80
   H2O + 2-keto-4-pentenoate => 4-Hydroxy-2-oxovalerate  (cytosol)
   Genes: CP010523_2_2078

Genes: CP010523_2_1323, CP010523_2_1997, CP010523_2_2079, CP010523_2_1460, CP010523_2_2080, CP010523_2_4454, CP010523_2_565, CP010523_2_2078

Subsystem: 2-hydroxypenta-2,4-dienoate degradation